AGORA2 Escherichia coli 09BKT078844: Tetrahydrobiopterin metabolism
Organism: Escherichia coli 09BKT078844
3 reactions and 2 genes.

1. 6, 7-Dihydropteridine Reductase (DHPR), EC 1.5.1.34
   6,7-dihydrobiopterin + H+ + NADH => NAD+ + 5,6,7,8-tetrahydrobiopterin  (cytosol)
   Genes: BC27_RS20785

2. GTP Cyclohydrolase I (GTPCI), EC 3.5.4.16
   GTP + H2O => 7,8-dihydroneopterin 3-triphosphate(4-) + Formate + H+  (cytosol)
   Genes: 1081887.3.2906_1.peg

3. NADPH:6, 7-Dihydropteridine Oxidoreductase Ec:1.5.1.34 (r0398)
   6,7-dihydrobiopterin + H+ + NADPH => NADP+ + 5,6,7,8-tetrahydrobiopterin  (cytosol)
   Genes: BC27_RS20785

Genes: BC27_RS20785, 1081887.3.2906_1.peg